One subsystem of Vibrionaceae_NWS_MAG_00017_testmultiplegenomes (TheMEMOLab/SalmonMicrobialGenomeAtlas_SMGA), a genome-scale metabolic model of an organism or community that the file does not name: 18 reactions and 18 genes.
The model file names no subsystems; reactions are grouped by the subsystem or pathway that their identifiers have in BiGG, VMH, KEGG or MetaCyc, so a group may be only a fragment of its pathway.

- H2O + S-Adenosyl-L-homocysteine → Adenosine + L-Homocysteine in the cytosol. S Adenosyl L homocysteine hydrolase (EC 3.3.1.1), encoded by unknown gene.
- L-Homocysteine + 5-Methyltetrahydrofolate ⇌ L-Methionine + 5,6,7,8-Tetrahydrofolate in the cytosol. 5 Methyltetrahydrofolate L homocysteine S methyltransferase (EC 2.1.1.13), encoded by Vibrionaceae_NWS_MAG_00017__testmultiplegenomes.RAST.CDS.1798.
- ATP + H2O + L-Methionine → H+ + Phosphate + Diphosphate + S-Adenosyl-L-methionine in the cytosol. ATP L methionine S adenosyltransferase (EC 2.5.1.6), encoded by Vibrionaceae_NWS_MAG_00017__testmultiplegenomes.RAST.CDS.504.
- H+ + S-Adenosyl-L-methionine → CO2 + S-Adenosylmethioninamine in the cytosol. S adenosyl L methionine carboxy lyase 5 deoxy 5 adenosyl3 aminopropylmethylsulfonium forming (EC 4.1.1.50), encoded by Vibrionaceae_NWS_MAG_00017__testmultiplegenomes.RAST.CDS.2330 or Vibrionaceae_NWS_MAG_00017__testmultiplegenomes.RAST.CDS.2329.
- S-Adenosylmethioninamine + Putrescine → H+ + 5-Methylthioadenosine + Spermidine in the cytosol. S adenosylmethioninamine putrescine 3 aminopropyltransferase (EC 2.5.1.16), encoded by Vibrionaceae_NWS_MAG_00017__testmultiplegenomes.RAST.CDS.2331.
- H2O + 5-Methylthioadenosine ⇌ Adenine + 5-Methylthio-D-ribose in the cytosol. Methylthioadenosine methylthioribohydrolase (EC 3.2.2.16, 3.2.2.9), encoded by Vibrionaceae_NWS_MAG_00017__testmultiplegenomes.RAST.CDS.1410 and Vibrionaceae_NWS_MAG_00017__testmultiplegenomes.RAST.CDS.1410.
- H2O + S-Adenosyl-L-homocysteine ⇌ Adenine + S-Ribosyl-L-homocysteine in the cytosol. S Adenosyl L homocysteine homocysteinylribohydrolase (EC 3.2.2.9), encoded by Vibrionaceae_NWS_MAG_00017__testmultiplegenomes.RAST.CDS.1410.
- L-Homocysteine + 5mthglu ⇌ L-Methionine + thglu in the cytosol. 5 Methyltetrahydropteroyltri L glutamate L homocysteine S methyltransferase (EC 2.1.1.14), encoded by Vibrionaceae_NWS_MAG_00017__testmultiplegenomes.RAST.CDS.1398 or Vibrionaceae_NWS_MAG_00017__testmultiplegenomes.RAST.CDS.1396 or Vibrionaceae_NWS_MAG_00017__testmultiplegenomes.RAST.CDS.1397 or Vibrionaceae_NWS_MAG_00017__testmultiplegenomes.RAST.CDS.1399.
- H2O + L-Methionine + Oxidized thioredoxin ⇌ Reduced thioredoxin + L-Methionine Sulfoxide in the cytosol. L methionine oxidized thioredoxin S oxidoreductase (EC 1.8.4.13, 1.8.4.14), encoded by Vibrionaceae_NWS_MAG_00017__testmultiplegenomes.RAST.CDS.1197 or Vibrionaceae_NWS_MAG_00017__testmultiplegenomes.RAST.CDS.2648.
- Acetyl-CoA + L-Serine → CoA + O-Acetyl-L-serine in the cytosol. acetyl CoA L serine O acetyltransferase (EC 2.3.1.30), encoded by Vibrionaceae_NWS_MAG_00017__testmultiplegenomes.RAST.CDS.1260.
- O-Acetyl-L-serine + Hydrogen sulfide → Acetate + L-Cysteine in the cytosol. O3 acetyl L serine hydrogen sulfide 2 amino 2 carboxyethyltransferase (EC 2.5.1.47, 2.5.1.65), encoded by Vibrionaceae_NWS_MAG_00017__testmultiplegenomes.RAST.CDS.3188.
- L-Cysteine + O Acetyl L homoserine ⇌ H+ + Acetate + L-Cystathionine in the cytosol. O Acetyl L homoserine succinate lyase adding cysteine (EC 2.5.1.48), encoded by Vibrionaceae_NWS_MAG_00017__testmultiplegenomes.RAST.CDS.1208.
- L-Cysteine + O Acetyl L homoserine ⇌ H+ + Acetate + L-Cystathionine in the cytosol. RXN 721d, encoded by Vibrionaceae_NWS_MAG_00017__testmultiplegenomes.RAST.CDS.1208.
- L-Cysteine + O-Succinyl-L-homoserine ⇌ H+ + Succinate + L-Cystathionine in the cytosol. O Succinyl L homoserine succinate lyase adding cysteine (EC 2.5.1.48, 4.2.99.9), encoded by Vibrionaceae_NWS_MAG_00017__testmultiplegenomes.RAST.CDS.1208.
- 2-Oxoglutarate + L-Cysteine ⇌ L-Glutamate + Mercaptopyruvate in the cytosol. L Cysteine 2 oxoglutarate aminotransferase (EC 2.6.1.1, 2.6.1.3), encoded by Vibrionaceae_NWS_MAG_00017__testmultiplegenomes.RAST.CDS.2784 or Vibrionaceae_NWS_MAG_00017__testmultiplegenomes.RAST.CDS.2872.
- Succinyl-CoA + L-Homoserine → CoA + O-Succinyl-L-homoserine in the cytosol. Succinyl CoA L homoserine O succinyltransferase (EC 2.3.1.46), encoded by Vibrionaceae_NWS_MAG_00017__testmultiplegenomes.RAST.CDS.1802.
- H2O + O-Succinyl-L-homoserine → H+ + Ammonium + Succinate + 2-Oxobutanoate in the cytosol. O Succinyl L homoserine succinate lyase deaminating 2 oxobutanoate forming (EC 2.5.1.48, 4.3.1.-), encoded by Vibrionaceae_NWS_MAG_00017__testmultiplegenomes.RAST.CDS.1208.
- Hydrogen sulfide + O-Succinyl-L-homoserine → L-Homocysteine + Succinate in the cytosol. O4 succinyl L homoserine hydrogen sulfide S 3 amino 3 carboxypropyltransferase (EC 2.5.1.-, 2.5.1.48), encoded by Vibrionaceae_NWS_MAG_00017__testmultiplegenomes.RAST.CDS.1208.

Genes: Vibrionaceae_NWS_MAG_00017__testmultiplegenomes.RAST.CDS.504, Vibrionaceae_NWS_MAG_00017__testmultiplegenomes.RAST.CDS.2330, Vibrionaceae_NWS_MAG_00017__testmultiplegenomes.RAST.CDS.2329, Vibrionaceae_NWS_MAG_00017__testmultiplegenomes.RAST.CDS.1410, Vibrionaceae_NWS_MAG_00017__testmultiplegenomes.RAST.CDS.1260, Vibrionaceae_NWS_MAG_00017__testmultiplegenomes.RAST.CDS.2784, Vibrionaceae_NWS_MAG_00017__testmultiplegenomes.RAST.CDS.2872, Vibrionaceae_NWS_MAG_00017__testmultiplegenomes.RAST.CDS.3188, Vibrionaceae_NWS_MAG_00017__testmultiplegenomes.RAST.CDS.1798, Vibrionaceae_NWS_MAG_00017__testmultiplegenomes.RAST.CDS.1208, Vibrionaceae_NWS_MAG_00017__testmultiplegenomes.RAST.CDS.1802, Vibrionaceae_NWS_MAG_00017__testmultiplegenomes.RAST.CDS.2331, Vibrionaceae_NWS_MAG_00017__testmultiplegenomes.RAST.CDS.1398, Vibrionaceae_NWS_MAG_00017__testmultiplegenomes.RAST.CDS.1396, Vibrionaceae_NWS_MAG_00017__testmultiplegenomes.RAST.CDS.1397, Vibrionaceae_NWS_MAG_00017__testmultiplegenomes.RAST.CDS.1399, Vibrionaceae_NWS_MAG_00017__testmultiplegenomes.RAST.CDS.1197, Vibrionaceae_NWS_MAG_00017__testmultiplegenomes.RAST.CDS.2648

Subsystem: Cysteine and methionine metabolism